Roseibacterium-elongatum (paromita98/RECONSTRUCTION-OF-GENOME-SCALE-METABOLIC-MODEL): mitochondrial NADPH production (yeast)
Organism: Roseicyclus elongatus
33 reactions and 26 genes.

1. ATP:NAD+ 2'-phosphotransferase (rxn00077_c0), EC 2.7.1.23
   ATP + NAD => H+ + ADP + NADP  (cytosol)
   Genes: NZ_CP004372_1_3521436_3520855
   KEGG R00104; MetaNetX MNXR101882

2. ATP:NADH 2'-phosphotransferase (rxn00078_c0), EC 2.7.1.86, 2.7.1.96
   ATP + NADH => H+ + ADP + NADPH  (cytosol)
   KEGG R00105; MetaNetX MNXR106390

3. 2,5-dioxopentanoate:NADP+ 5-oxidoreductase (rxn00196_c0), EC 1.2.1.3, 1.1.1.70
   H2O + NADP + 2,5-Dioxopentanoate <=> 2 H+ + 2-Oxoglutarate + NADPH  (cytosol)
   Genes: NZ_CP004372_1_1262271_1260901 or NZ_CP004372_1_2198519_2197092 or NZ_CP004372_1_3537424_3536006 or NZ_CP004372_1_561584_560139 or NZ_CP004372_1_776110_774680
   KEGG R00264; MetaNetX MNXR106443

4. Acetaldehyde:NAD+ oxidoreductase (rxn00506_c0), EC 1.2.1.3, 1.1.1.70
   H2O + NAD + Acetaldehyde => 2 H+ + NADH + Acetate  (cytosol)
   Genes: NZ_CP004372_1_1262271_1260901 or NZ_CP004372_1_1632638_1631514 or NZ_CP004372_1_2198519_2197092 or NZ_CP004372_1_3537424_3536006 or NZ_CP004372_1_561584_560139 or NZ_CP004372_1_776110_774680
   KEGG R00710; MetaNetX MNXR95749

5. Acetaldehyde:NADP+ oxidoreductase (rxn00507_c0), EC 1.2.1.5
   H2O + NADP + Acetaldehyde => 2 H+ + NADPH + Acetate  (cytosol)
   Genes: NZ_CP004372_1_1632638_1631514 or NZ_CP004372_1_2198498_2197077 or NZ_CP004372_1_3537403_3535997 or NZ_CP004372_1_561563_560139 or NZ_CP004372_1_776122_774692
   KEGG R00711; MetaNetX MNXR95750

6. 3-aminopropanal:NAD+ oxidoreductase (rxn00653_c0), EC 1.2.1.3, 1.1.1.70
   2 H+ + NADH + beta-Alanine <=> H2O + NAD + 3-Aminopropanal  (cytosol)
   Genes: NZ_CP004372_1_1262271_1260901 or NZ_CP004372_1_1632638_1631514 or NZ_CP004372_1_2198519_2197092 or NZ_CP004372_1_3537424_3536006 or NZ_CP004372_1_561584_560139 or NZ_CP004372_1_776110_774680
   KEGG R00904; MetaNetX MNXR95748

7. D-Glyceraldehyde:NAD+ oxidoreductase (rxn01286_c0), EC 1.2.1.3, 1.1.1.70
   H2O + NAD + D-Glyceraldehyde => 2 H+ + NADH + Glycerate  (cytosol)
   Genes: NZ_CP004372_1_1262271_1260901 or NZ_CP004372_1_2198519_2197092 or NZ_CP004372_1_3537424_3536006 or NZ_CP004372_1_561584_560139 or NZ_CP004372_1_776110_774680
   KEGG R01752; MetaNetX MNXR100310

8. 4-Aminobutyraldehyde:NAD+ oxidoreductase (rxn01459_c0), EC 1.2.1.3, 1.1.1.70
   H2O + NADP + 4-Aminobutanal => 2 H+ + NADPH + GABA  (cytosol)
   Genes: NZ_CP004372_1_1262271_1260901 or NZ_CP004372_1_2198519_2197092 or NZ_CP004372_1_3537424_3536006 or NZ_CP004372_1_561584_560139 or NZ_CP004372_1_776110_774680
   KEGG R01986; MetaNetX MNXR94991

9. 4-aminobutanal:NAD+ 1-oxidoreductase (rxn01851_c0), EC 1.2.1.3, 1.1.1.70
   H2O + NAD + 4-Aminobutanal => 2 H+ + NADH + GABA  (cytosol)
   Genes: NZ_CP004372_1_1262271_1260901 or NZ_CP004372_1_2198519_2197092 or NZ_CP004372_1_3537424_3536006 or NZ_CP004372_1_561584_560139 or NZ_CP004372_1_776110_774680
   KEGG R02549; MetaNetX MNXR95191

10. Indole-3-acetaldehyde:NAD+ oxidoreductase (rxn01937_c0), EC 1.2.1.3, 1.1.1.70
   H2O + NAD + Indoleacetaldehyde <=> 2 H+ + NADH + Indoleacetate  (cytosol)
   Genes: NZ_CP004372_1_1262271_1260901 or NZ_CP004372_1_2198519_2197092 or NZ_CP004372_1_3537424_3536006 or NZ_CP004372_1_561584_560139 or NZ_CP004372_1_776110_774680
   KEGG R02678; MetaNetX MNXR95744

11. 2-Propyn-1-al:NAD+ oxidoreductase (rxn02106_c0), EC 1.2.1.3, 1.1.1.70
   H2O + NAD + 2-Propyn-1-al <=> 2 H+ + NADH + Propynoate  (cytosol)
   Genes: NZ_CP004372_1_1262271_1260901 or NZ_CP004372_1_2198519_2197092 or NZ_CP004372_1_3537424_3536006 or NZ_CP004372_1_561584_560139 or NZ_CP004372_1_776110_774680
   KEGG R02940; MetaNetX MNXR107839

12. D-Glucuronolactone:NAD+ oxidoreductase (rxn02122_c0), EC 1.2.1.3, 1.1.1.70
   2 H2O + NAD + Glucurone => 3 H+ + NADH + D-Glucarate  (cytosol)
   Genes: NZ_CP004372_1_1262271_1260901 or NZ_CP004372_1_2198519_2197092 or NZ_CP004372_1_3537424_3536006 or NZ_CP004372_1_561584_560139 or NZ_CP004372_1_776110_774680
   KEGG R02957; MetaNetX MNXR95753

13. 4-Trimethylammoniobutanal:NAD+ 1-oxidoreductase (rxn02350_c0), EC 1.2.1.47
   H2O + NAD + 4-Trimethylammoniobutanal <=> 2 H+ + NADH + gamma-butyrobetaine  (cytosol)
   Genes: NZ_CP004372_1_1262271_1260901 or NZ_CP004372_1_1632611_1631493 or NZ_CP004372_1_2198498_2197077 or NZ_CP004372_1_3537403_3535997 or NZ_CP004372_1_561584_560139 or NZ_CP004372_1_776110_774680
   KEGG R03283; MetaNetX MNXR108074

14. 3,4-Dihydroxyphenylacetaldehyde:NAD+ oxidoreductase (rxn02364_c0), EC 1.2.1.3, 1.1.1.70
   H2O + NAD + Protocatechuatealdehyde <=> 2 H+ + NADH + Homoprotocatechuate  (cytosol)
   Genes: NZ_CP004372_1_1262271_1260901 or NZ_CP004372_1_1632638_1631514 or NZ_CP004372_1_2198519_2197092 or NZ_CP004372_1_3537424_3536006 or NZ_CP004372_1_561590_560148 or NZ_CP004372_1_776110_774680
   KEGG R03300; MetaNetX MNXR94831

15. (S)-Methylmalonate semialdehyde:NAD+ oxidoreductase (rxn02729_c0), EC 1.2.1.3, 1.1.1.70
   H2O + NAD + 3-Oxo-2-methylpropanoate <=> 2 H+ + NADH + Methylmalonate  (cytosol)
   Genes: NZ_CP004372_1_1262271_1260901 or NZ_CP004372_1_2198519_2197092 or NZ_CP004372_1_3537424_3536006 or NZ_CP004372_1_561584_560139 or NZ_CP004372_1_776110_774680

16. Imidazole acetaldehyde:NAD+ oxidoreductase (rxn02853_c0), EC 1.2.1.3, 1.1.1.70
   H2O + NAD + Imidazole acetaldehyde <=> 2 H+ + NADH + 4-Imidazoleacetate  (cytosol)
   Genes: NZ_CP004372_1_1262271_1260901 or NZ_CP004372_1_2198519_2197092 or NZ_CP004372_1_3537424_3536006 or NZ_CP004372_1_561584_560139 or NZ_CP004372_1_776110_774680
   KEGG R04065; MetaNetX MNXR95745

17. 3alpha,7alpha-Dihydroxy-5beta-cholestan-26-al:NAD+ oxidoreductase (rxn03106_c0), EC 1.2.1.3, 1.1.1.70
   H2O + NAD + 3alpha,7alpha-Dihydroxy-5beta-cholestan-26-al <=> 2 H+ + NADH + 3alpha,7alpha-Dihydroxy-5beta-cholestanate  (cytosol)
   Genes: NZ_CP004372_1_1262271_1260901 or NZ_CP004372_1_2198519_2197092 or NZ_CP004372_1_3537424_3536006 or NZ_CP004372_1_561584_560139 or NZ_CP004372_1_776110_774680
   KEGG R04506; MetaNetX MNXR108934

18. 3,4-Dihydroxymandelaldehyde:NAD+ oxidoreductase (rxn03335_c0), EC 1.2.1.3, 1.1.1.70
   H2O + NAD + 3,4-Dihydroxymandelaldehyde <=> 2 H+ + NADH + Dihydroxymandelic acid  (cytosol)
   Genes: NZ_CP004372_1_1262271_1260901 or NZ_CP004372_1_1632638_1631514 or NZ_CP004372_1_2198519_2197092 or NZ_CP004372_1_3537424_3536006 or NZ_CP004372_1_561584_560139 or NZ_CP004372_1_776110_774680
   KEGG R04882; MetaNetX MNXR109188

19. 3-Methoxy-4-hydroxyphenylglycolaldehyde:NAD+ oxidoreductase (rxn03343_c0), EC 1.2.1.3, 1.1.1.70
   H2O + NAD + 3-Methoxy-4-hydroxyphenylglycolaldehyde <=> 2 H+ + NADH + Vanillylmandelic acid  (cytosol)
   Genes: NZ_CP004372_1_1262271_1260901 or NZ_CP004372_1_1632638_1631514 or NZ_CP004372_1_2198519_2197092 or NZ_CP004372_1_3537424_3536006 or NZ_CP004372_1_561584_560139 or NZ_CP004372_1_776110_774680
   KEGG R04891; MetaNetX MNXR109196

20. 5-Hydroxyindoleacetaldehyde:NAD+ oxidoreductase (rxn03354_c0), EC 1.2.1.3, 1.1.1.70
   H2O + NAD + 5-Hydroxyindoleacetaldehyde <=> 2 H+ + NADH + 5-Hydroxyindoleacetate  (cytosol)
   Genes: NZ_CP004372_1_1262271_1260901 or NZ_CP004372_1_2198519_2197092 or NZ_CP004372_1_3537424_3536006 or NZ_CP004372_1_561584_560139 or NZ_CP004372_1_776110_774680
   KEGG R04903; MetaNetX MNXR109205

21. N4-Acetylaminobutanal:NAD+ oxidoreductase (rxn03423_c0), EC 1.2.1.3, 1.1.1.70
   H2O + NAD + N4-Acetylaminobutanal <=> 2 H+ + NADH + 4-Acetamidobutanoate  (cytosol)
   Genes: NZ_CP004372_1_1262271_1260901 or NZ_CP004372_1_2198519_2197092 or NZ_CP004372_1_3537424_3536006 or NZ_CP004372_1_561584_560139 or NZ_CP004372_1_776110_774680
   KEGG R05050; MetaNetX MNXR101805

22. 6-Oxohexanoate:NADP oxidoreductase (rxn03455_c0), EC 1.2.1.63
   H2O + NADP + 6-Oxohexanoate <=> 2 H+ + NADPH + Adipate  (cytosol)
   Genes: NZ_CP004372_1_2198519_2197092 or NZ_CP004372_1_561563_560139 or NZ_CP004372_1_776110_774680
   KEGG R05099; MetaNetX MNXR109317

23. Chloroacetaldehyde:NAD+ oxidoreductase (rxn03598_c0), EC 1.2.1.3, 1.1.1.70
   H2O + NAD + 2-Chloroethanal <=> 2 H+ + NADH + Chloroacetic acid  (cytosol)
   Genes: NZ_CP004372_1_1262271_1260901 or NZ_CP004372_1_2198519_2197092 or NZ_CP004372_1_3537424_3536006 or NZ_CP004372_1_561584_560139 or NZ_CP004372_1_776110_774680
   KEGG R05286; MetaNetX MNXR109457

24. Aldehyde:NAD+ oxidoreductase (rxn04234_c0), EC 1.2.1.3, 1.1.1.70
   H2O + NAD + Perillaldehyde <=> 2 H+ + NADH + Perillic acid  (cytosol)
   Genes: NZ_CP004372_1_1262271_1260901 or NZ_CP004372_1_2198519_2197092 or NZ_CP004372_1_3537424_3536006 or NZ_CP004372_1_561584_560139 or NZ_CP004372_1_776110_774680
   KEGG R06366; MetaNetX MNXR110183

25. NADH:ubiquinone oxidoreductase (rxn06108_c0), EC 1.6.5.9
   H+ + NADH + Q => NAD + QH2  (cytosol)
   Genes: (NZ_CP004372_1_12114_10744 or NZ_CP004372_1_155573_154428) and (NZ_CP004372_1_13895_12363 or NZ_CP004372_1_158082_155971) and NZ_CP004372_1_15387_14893 and (NZ_CP004372_1_161037_160063 or NZ_CP004372_1_16289_15435) and (NZ_CP004372_1_166717_165530 or NZ_CP004372_1_20268_19015 or NZ_CP004372_1_3099076_3097862) and NZ_CP004372_1_18958_16421 and NZ_CP004372_1_22483_20753 and NZ_CP004372_1_23067_22528

26. 1-octanal dehydrogenase (NAD+) (rxn09975_c0), EC 1.2.1.3, 1.1.1.70
   H2O + NAD + octanal <=> 2 H+ + NADH + octanoate  (cytosol)
   Genes: NZ_CP004372_1_1262271_1260901 or NZ_CP004372_1_2198519_2197092 or NZ_CP004372_1_3537424_3536006 or NZ_CP004372_1_561584_560139 or NZ_CP004372_1_776110_774680
   MetaNetX MNXR95760

27. fatty aldehyde dehydrogenase (rxn19124_c0), EC 1.2.1.3, 1.1.1.70
   H2O + NAD + 1-Octanal <=> 2 H+ + NADH + octanoate  (cytosol)
   Genes: NZ_CP004372_1_1262271_1260901 or NZ_CP004372_1_2198519_2197092 or NZ_CP004372_1_3537424_3536006 or NZ_CP004372_1_561584_560139 or NZ_CP004372_1_776110_774680

28. NAD kinase (GTP) (rxn10056_c0), EC 2.7.1.23
   NAD + GTP => H+ + NADP + GDP  (cytosol)
   Genes: NZ_CP004372_1_3521436_3520855

29. NAD kinase (dATP) (rxn10057_c0), EC 2.7.1.23
   NAD + dATP => H+ + NADP + dADP  (cytosol)
   Genes: NZ_CP004372_1_3521436_3520855

30. NAD kinase (dGTP) (rxn10058_c0), EC 2.7.1.23
   NAD + dGTP => H+ + NADP + dGDP  (cytosol)
   Genes: NZ_CP004372_1_3521436_3520855

31. NAD kinase (dCTP) (rxn10059_c0), EC 2.7.1.23
   NAD + dCTP => H+ + NADP + dCDP  (cytosol)
   Genes: NZ_CP004372_1_3521436_3520855

32. NAD kinase (dTTP) (rxn10060_c0), EC 2.7.1.23
   NAD + TTP => H+ + NADP + dTDP  (cytosol)
   Genes: NZ_CP004372_1_3521436_3520855

33. 3-Butyn-1-al:NAD+ oxidoreductase (rxn33160_c0), EC 1.2.1.3, 1.1.1.70
   H2O + NAD + 3-Butyn-1-al <=> 2 H+ + NADH + 3-Butynoate  (cytosol)
   Genes: NZ_CP004372_1_1262271_1260901 or NZ_CP004372_1_2198519_2197092 or NZ_CP004372_1_3537424_3536006 or NZ_CP004372_1_561584_560139 or NZ_CP004372_1_776110_774680